Pathway: Metabolic pathways - Serratia sarumanii (part 4 of 9)
KEGG pathway ssar01100
Organism: Serratia sarumanii (Prokaryotes > Bacteria > Enterobacteria > Serratia)
The steps and any description are KEGG's general ones. This genome's genes are matched to them by orthology.
Only part of this genome's gene assignments is listed here.

Biotin biosynthesis, pimeloyl-ACP/CoA => biotin (module M00123, complete in this genome)
(1) Pimeloyl-[acyl-carrier protein] <=> 8-Amino-7-oxononanoate. Pimeloyl-[acyl-carrier protein] + L-Alanine <=> 8-Amino-7-oxononanoate + Acyl-carrier protein + CO2 (R10124, EC 2.3.1.47). Catalysed by 8-amino-7-oxononanoate synthase: bioF (SSARUM_001229).
(2) New starting compound: Pimeloyl-CoA <=> 8-Amino-7-oxononanoate. Pimeloyl-CoA + L-Alanine <=> 8-Amino-7-oxononanoate + CoA + CO2 (R03210, EC 2.3.1.47). Catalysed by 8-amino-7-oxononanoate synthase: bioF.
(3) 8-Amino-7-oxononanoate <=> 7,8-Diaminononanoate. S-Adenosyl-L-methionine + 8-Amino-7-oxononanoate <=> S-Adenosyl-4-methylthio-2-oxobutanoate + 7,8-Diaminononanoate (R03231, EC 2.6.1.62). Catalysed by adenosylmethionine---8-amino-7-oxononanoate aminotransferase: bioA (SSARUM_001227).
(4) 7,8-Diaminononanoate <=> Dethiobiotin. ATP + 7,8-Diaminononanoate + CO2 <=> ADP + Orthophosphate + Dethiobiotin (R03182, EC 6.3.3.3). Catalysed by dethiobiotin synthetase: bioD (SSARUM_001231), bioD (SSARUM_002199).
(5) Dethiobiotin <=> Biotin. Dethiobiotin + Sulfur donor + 2 S-Adenosyl-L-methionine + 2 e- + 2 H+ <=> Biotin + 2 L-Methionine + 2 5'-Deoxyadenosine (R01078, EC 2.8.1.6). Catalysed by biotin synthase: bioB (SSARUM_001228).

Ascorbate degradation, ascorbate => D-xylulose-5P (module M00550, complete in this genome)
(1) Ascorbate <=> L-Ascorbate 6-phosphate. Protein N(pi)-phospho-L-histidine + Ascorbate <=> Protein histidine + L-Ascorbate 6-phosphate (R07671, EC 2.7.1.194). Catalysed by ascorbate PTS system EIIA or EIIAB component: SSARUM_003298, ulaC (SSARUM_004500); ascorbate PTS system EIIB component: SSARUM_003297, ulaB (SSARUM_004501).
(2) L-Ascorbate 6-phosphate <=> 3-Dehydro-L-gulonate 6-phosphate. L-Ascorbate 6-phosphate + H2O <=> 3-Dehydro-L-gulonate 6-phosphate (R07677, EC 3.1.1.-). Catalysed by L-ascorbate 6-phosphate lactonase: ulaG (SSARUM_004503).
(3) 3-Dehydro-L-gulonate 6-phosphate <=> L-Xylulose 5-phosphate. 3-Dehydro-L-gulonate 6-phosphate + H+ <=> L-Xylulose 5-phosphate + CO2 (R07125, EC 4.1.1.85). Catalysed by 3-dehydro-L-gulonate-6-phosphate decarboxylase: ulaD (SSARUM_003936), SSARUM_004499.
(4) L-Xylulose 5-phosphate <=> L-Ribulose 5-phosphate. L-Ribulose 5-phosphate <=> L-Xylulose 5-phosphate (R03244, EC 5.1.3.22). Catalysed by L-ribulose-5-phosphate 3-epimerase: SSARUM_003160, SSARUM_003937, SSARUM_004498.
(5) L-Ribulose 5-phosphate <=> D-Xylulose 5-phosphate (R05850, EC 5.1.3.4). Catalysed by L-ribulose-5-phosphate 4-epimerase: araD (SSARUM_003159), araD (SSARUM_003938), SSARUM_004497.

Arginine succinyltransferase pathway, arginine => glutamate (module M00879, complete in this genome)
(1) L-Arginine <=> N2-Succinyl-L-arginine. Succinyl-CoA + L-Arginine <=> CoA + N2-Succinyl-L-arginine (R00832, EC 2.3.1.109). Catalysed by arginine N-succinyltransferase: astA (SSARUM_002775).
(2) N2-Succinyl-L-arginine <=> N2-Succinyl-L-ornithine. N2-Succinyl-L-arginine + 2 H2O <=> N2-Succinyl-L-ornithine + CO2 + 2 Ammonia (R04189, EC 3.5.3.23). Catalysed by succinylarginine dihydrolase: astB (SSARUM_002773).
(3) N2-Succinyl-L-ornithine <=> N-Succinyl-L-glutamate 5-semialdehyde. N2-Succinyl-L-ornithine + 2-Oxoglutarate <=> N-Succinyl-L-glutamate 5-semialdehyde + L-Glutamate (R04217, EC 2.6.1.81). Catalysed by succinylornithine aminotransferase: SSARUM_002776.
(4) N-Succinyl-L-glutamate 5-semialdehyde <=> N-Succinyl-L-glutamate. N-Succinyl-L-glutamate 5-semialdehyde + NAD+ + H2O <=> N-Succinyl-L-glutamate + NADH + H+ (R05049, EC 1.2.1.71). Catalysed by succinylglutamic semialdehyde dehydrogenase: astD (SSARUM_002774).
(5) N-Succinyl-L-glutamate <=> L-Glutamate. N-Succinyl-L-glutamate + H2O <=> L-Glutamate + Succinate (R00411, EC 3.5.1.96). Catalysed by succinylglutamate desuccinylase: astE (SSARUM_002772).

Molybdenum cofactor biosynthesis, GTP => molybdenum cofactor (module M00880, complete in this genome)
(1) GTP <=> (8S)-3',8-Cyclo-7,8-dihydroguanosine 5'-triphosphate. GTP + S-Adenosyl-L-methionine + Reduced acceptor <=> (8S)-3',8-Cyclo-7,8-dihydroguanosine 5'-triphosphate + 5'-Deoxyadenosine + L-Methionine + Acceptor (R09394, EC 4.1.99.22). Catalysed by GTP 3',8-cyclase: moaA (SSARUM_001237).
(2) (8S)-3',8-Cyclo-7,8-dihydroguanosine 5'-triphosphate <=> Precursor Z. (8S)-3',8-Cyclo-7,8-dihydroguanosine 5'-triphosphate + H2O <=> Precursor Z + Diphosphate (R11372, EC 4.6.1.17). Catalysed by cyclic pyranopterin monophosphate synthase: moaC (SSARUM_001239).
(3) Precursor Z <=> Molybdopterin. Precursor Z + 2 Thiocarboxy-[sulfur-carrier protein] <=> Molybdopterin + 2 Sulfur-carrier protein (R09395, EC 2.8.1.12). Catalysed by molybdopterin synthase catalytic subunit: moaE (SSARUM_001241).
(4) Molybdopterin <=> Adenylated molybdopterin. ATP + Molybdopterin <=> Diphosphate + Adenylated molybdopterin (R09726, EC 2.7.7.75). Catalysed by molybdopterin adenylyltransferase: moaB (SSARUM_001238); molybdopterin adenylyltransferase: mog (SSARUM_000623).
(5) Adenylated molybdopterin <=> Molybdoenzyme molybdenum cofactor. Adenylated molybdopterin + Molybdate <=> Molybdoenzyme molybdenum cofactor + AMP + H2O (R09735, EC 2.10.1.1). Catalysed by molybdopterin molybdotransferase: moeA (SSARUM_001477).

Adenine ribonucleotide biosynthesis, IMP => ADP,ATP (module M00049, complete in this genome)
(1) IMP <=> N6-(1,2-Dicarboxyethyl)-AMP. GTP + IMP + L-Aspartate <=> GDP + Orthophosphate + N6-(1,2-Dicarboxyethyl)-AMP (R01135, EC 6.3.4.4). Catalysed by adenylosuccinate synthase: SSARUM_000329.
(2) N6-(1,2-Dicarboxyethyl)-AMP <=> AMP. N6-(1,2-Dicarboxyethyl)-AMP <=> Fumarate + AMP (R01083, EC 4.3.2.2). Catalysed by adenylosuccinate lyase: purB.
(3) AMP <=> ADP. ATP + AMP <=> 2 ADP (R00127, EC 2.7.4.3). Catalysed by adenylate kinase: adk (SSARUM_001038).
(4) ADP <=> ATP. ATP + NDP <=> ADP + Nucleoside triphosphate (R00331, EC 2.7.4.6). Catalysed by nucleoside-diphosphate kinase: ndk.

Polyamine biosynthesis, arginine => agmatine => putrescine => spermidine (module M00133, complete in this genome)
(1) L-Arginine <=> Agmatine. L-Arginine <=> Agmatine + CO2 (R00566, EC 4.1.1.19). Catalysed by arginine decarboxylase: speA (SSARUM_003973).
(2) Agmatine <=> Putrescine. Agmatine + H2O <=> Putrescine + Urea (R01157, EC 3.5.3.11). Catalysed by agmatinase: speB (SSARUM_003972).
(3) New starting compound: S-Adenosyl-L-methionine <=> S-Adenosylmethioninamine. Reaction R00178 (speD), as in step 2 of module M00034.
(4) S-Adenosylmethioninamine + Putrescine <=> Spermidine. Reaction R01920 (speE), as in step 3 of module M00034.

GABA biosynthesis, prokaryotes, putrescine => GABA (module M00136, complete in this genome)
(1) Putrescine <=> gamma-L-Glutamylputrescine. ATP + L-Glutamate + Putrescine <=> ADP + Orthophosphate + gamma-L-Glutamylputrescine (R07414, EC 6.3.1.11). Catalysed by gamma-glutamylputrescine synthase: SSARUM_000501, SSARUM_001994, SSARUM_003177.
(2) gamma-L-Glutamylputrescine <=> gamma-Glutamyl-gamma-aminobutyraldehyde. Reaction R07415.
(3) gamma-Glutamyl-gamma-aminobutyraldehyde <=> 4-(L-gamma-Glutamylamino)butanoate. gamma-Glutamyl-gamma-aminobutyraldehyde + NAD+ + H2O <=> 4-(L-gamma-Glutamylamino)butanoate + NADH + H+ (R07417, EC 1.2.1.99). Catalysed by 4-(gamma-glutamylamino)butanal dehydrogenase: puuC (SSARUM_001991), SSARUM_002424. Alternatively: gamma-Glutamyl-gamma-aminobutyraldehyde + NADP+ + H2O <=> 4-(L-gamma-Glutamylamino)butanoate + NADPH + H+ (R07418, EC 1.2.1.99). Catalysed by 4-(gamma-glutamylamino)butanal dehydrogenase: puuC, SSARUM_002424.
(4) 4-(L-gamma-Glutamylamino)butanoate <=> 4-Aminobutanoate. 4-(L-gamma-Glutamylamino)butanoate + H2O <=> 4-Aminobutanoate + L-Glutamate (R07419, EC 3.5.1.94). Catalysed by gamma-glutamyl-gamma-aminobutyrate hydrolase: puuD (SSARUM_001993).

CMP-KDO biosynthesis, ribulose-5P => CMP-KDO (module M00063, complete in this genome)
(1) D-Ribulose 5-phosphate <=> D-Arabinose 5-phosphate. D-Arabinose 5-phosphate <=> D-Ribulose 5-phosphate (R01530, EC 5.3.1.13). Catalysed by arabinose-5-phosphate isomerase: kdsD (SSARUM_004228).
(2) D-Arabinose 5-phosphate <=> 3-Deoxy-D-manno-octulosonate 8-phosphate. 3-Deoxy-D-manno-octulosonate 8-phosphate + Orthophosphate <=> Phosphoenolpyruvate + D-Arabinose 5-phosphate + H2O (R03254, EC 2.5.1.55). Catalysed by 2-dehydro-3-deoxyphosphooctonate aldolase (KDO 8-P synthase): kdsA (SSARUM_001930).
(3) 3-Deoxy-D-manno-octulosonate 8-phosphate <=> 3-Deoxy-D-manno-octulosonate. 3-Deoxy-D-manno-octulosonate 8-phosphate + H2O <=> 3-Deoxy-D-manno-octulosonate + Orthophosphate (R03350, EC 3.1.3.45). Catalysed by 3-deoxy-D-manno-octulosonate 8-phosphate phosphatase (KDO 8-P phosphatase): kdsC (SSARUM_004229).
(4) 3-Deoxy-D-manno-octulosonate <=> CMP-3-deoxy-D-manno-octulosonate. CTP + 3-Deoxy-D-manno-octulosonate <=> Diphosphate + CMP-3-deoxy-D-manno-octulosonate (R03351, EC 2.7.7.38). Catalysed by 3-deoxy-manno-octulosonate cytidylyltransferase (CMP-KDO synthetase): kdsB (SSARUM_001671).

Assimilatory sulfate reduction, sulfate => H2S (module M00176, complete in this genome)
(1) Sulfate <=> Adenylyl sulfate. ATP + Sulfate <=> Diphosphate + Adenylyl sulfate (R00529, EC 2.7.7.4). Catalysed by sulfate adenylyltransferase subunit 1: cysN (SSARUM_000741); sulfate adenylyltransferase subunit 2: cysD (SSARUM_000740).
(2) Adenylyl sulfate <=> 3'-Phosphoadenylyl sulfate. ATP + Adenylyl sulfate <=> ADP + 3'-Phosphoadenylyl sulfate (R00509, EC 2.7.1.25). Catalysed by adenylylsulfate kinase: cysC (SSARUM_000742).
(3) 3'-Phosphoadenylyl sulfate <=> Sulfite. Thioredoxin + 3'-Phosphoadenylyl sulfate <=> Thioredoxin disulfide + Sulfite + Adenosine 3',5'-bisphosphate (R02021, EC 1.8.4.8). Catalysed by phosphoadenosine phosphosulfate reductase: SSARUM_000737.
(4) Sulfite <=> Hydrogen sulfide. Hydrogen sulfide + 3 NADP+ + 3 H2O <=> Sulfite + 3 NADPH + 3 H+ (R00858, EC 1.8.1.2). Catalysed by sulfite reductase (NADPH) flavoprotein alpha-component: cysJ (SSARUM_000735), SSARUM_001284; sulfite reductase (NADPH) hemoprotein beta-component: cysI (SSARUM_000736).

Glycine cleavage system (module M00621, complete in this genome)
(1) Glycine + Lipoylprotein <=> [Protein]-S8-aminomethyldihydrolipoyllysine + CO2 (R03425, EC 1.4.4.2). Catalysed by glycine cleavage system P protein (glycine dehydrogenase): gcvP (SSARUM_003912).
(2) [Protein]-S8-aminomethyldihydrolipoyllysine + Tetrahydrofolate <=> Dihydrolipoylprotein + 5,10-Methylenetetrahydrofolate + Ammonia (R04125, EC 2.1.2.10). Catalysed by glycine cleavage system T protein (aminomethyltransferase): gcvT (SSARUM_003914).
(3) Dihydrolipoylprotein <=> Lipoylprotein. Dihydrolipoylprotein + NAD+ <=> Lipoylprotein + NADH + H+ (R03815, EC 1.8.1.4). Catalysed by dihydrolipoyl dehydrogenase: lpdA, SSARUM_004636.
(4) From the substrate of step 2: Glycine + Tetrahydrofolate <=> Ammonia + 5,10-Methylenetetrahydrofolate. Glycine + Tetrahydrofolate + NAD+ <=> 5,10-Methylenetetrahydrofolate + Ammonia + CO2 + NADH + H+ (R01221, EC 1.4.1.27). Catalysed by glycine cleavage system P protein (glycine dehydrogenase): gcvP; dihydrolipoyl dehydrogenase: lpdA, SSARUM_004636; glycine cleavage system T protein (aminomethyltransferase): gcvT; glycine cleavage system H protein: gcvH (SSARUM_003913).

Galactose degradation, Leloir pathway, galactose => alpha-D-glucose-1P (module M00632, complete in this genome)
(1) D-Galactose <=> alpha-D-Galactose (R10619, EC 5.1.3.3). Catalysed by aldose 1-epimerase: galM (SSARUM_001207).
(2) alpha-D-Galactose <=> alpha-D-Galactose 1-phosphate. ATP + alpha-D-Galactose <=> ADP + alpha-D-Galactose 1-phosphate (R01092, EC 2.7.1.6). Catalysed by galactokinase: galK (SSARUM_001208).
(3) alpha-D-Galactose 1-phosphate + UDP-glucose <=> UDP-alpha-D-galactose + D-Glucose 1-phosphate. UDP-glucose + alpha-D-Galactose 1-phosphate <=> D-Glucose 1-phosphate + UDP-alpha-D-galactose (R00955, EC 2.7.7.12). Catalysed by UDPglucose--hexose-1-phosphate uridylyltransferase: galT (SSARUM_001209).
(4) UDP-alpha-D-galactose <=> UDP-glucose. UDP-glucose <=> UDP-alpha-D-galactose (R00291, EC 5.1.3.2). Catalysed by UDP-glucose 4-epimerase: galE (SSARUM_001535).

Leucine biosynthesis, 2-oxoisovalerate => 2-oxoisocaproate (module M00432, complete in this genome)
(1) 3-Methyl-2-oxobutanoic acid + Acetyl-CoA <=> alpha-Isopropylmalate. alpha-Isopropylmalate + CoA <=> Acetyl-CoA + 3-Methyl-2-oxobutanoic acid + H2O (R01213, EC 2.3.3.13). Catalysed by 2-isopropylmalate synthase: leuA (SSARUM_000674), leuA (SSARUM_001802).
(2) alpha-Isopropylmalate => (2R,3S)-3-Isopropylmalate. alpha-Isopropylmalate <=> 2-Isopropylmaleate + H2O (R03968, EC 4.2.1.33). Catalysed by 3-isopropylmalate/(R)-2-methylmalate dehydratase large subunit: leuC (SSARUM_000672); 3-isopropylmalate/(R)-2-methylmalate dehydratase small subunit: leuD (SSARUM_000671). Then: (2R,3S)-3-Isopropylmalate <=> 2-Isopropylmaleate + H2O (R04001, EC 4.2.1.33). Catalysed by 3-isopropylmalate/(R)-2-methylmalate dehydratase large subunit: leuC; 3-isopropylmalate/(R)-2-methylmalate dehydratase small subunit: leuD.
(3) (2R,3S)-3-Isopropylmalate <=> 4-Methyl-2-oxopentanoate. (2R,3S)-3-Isopropylmalate + NAD+ <=> (2S)-2-Isopropyl-3-oxosuccinate + NADH + H+ (R04426, EC 1.1.1.85). Catalysed by 3-isopropylmalate dehydrogenase: leuB (SSARUM_000673). Then: 4-Methyl-2-oxopentanoate + CO2 <=> (2S)-2-Isopropyl-3-oxosuccinate (R01652). Non-enzymatic.

Fatty acid biosynthesis, initiation (module M00082, complete in this genome)
(1) Acetyl-CoA <=> Malonyl-CoA. ATP + Acetyl-CoA + HCO3- <=> ADP + Orthophosphate + Malonyl-CoA (R00742, EC 6.4.1.2). Catalysed by acetyl-CoA carboxylase, biotin carboxylase subunit: accC (SSARUM_004283); acetyl-CoA carboxylase carboxyl transferase subunit alpha: accA (SSARUM_003756); acetyl-CoA carboxylase carboxyl transferase subunit beta: accD (SSARUM_003314); acetyl-CoA carboxylase biotin carboxyl carrier protein: accB (SSARUM_004282).
(2) Malonyl-CoA <=> Malonyl-[acyl-carrier protein]. Malonyl-CoA + Acyl-carrier protein <=> CoA + Malonyl-[acyl-carrier protein] (R01626, EC 2.3.1.39). Catalysed by [acyl-carrier-protein] S-malonyltransferase: fabD (SSARUM_001833).
(3) From the substrate of step 1: Acetyl-CoA <=> Acetyl-[acyl-carrier protein]. Reaction R01624.
(4) Acetyl-[acyl-carrier protein] + Malonyl-[acyl-carrier protein] <=> Acetoacetyl-[acp]. Reaction R04355 (fabB, fabF, SSARUM_003848), as in step 1 of module M00083.
* Alternative to steps 3-4: Acetyl-CoA + Malonyl-[acyl-carrier protein] <=> Acetoacetyl-[acp]. Acetyl-CoA + Malonyl-[acyl-carrier protein] <=> Acetoacetyl-[acp] + CoA + CO2 (R10707, EC 2.3.1.180). Catalysed by 3-oxoacyl-[acyl-carrier-protein] synthase III: SSARUM_001832, SSARUM_002791.

Pyruvate oxidation, pyruvate => acetyl-CoA (module M00307, complete in this genome)
(1) Pyruvate + Thiamin diphosphate => 2-(alpha-Hydroxyethyl)thiamine diphosphate. Pyruvate + Thiamin diphosphate <=> 2-(alpha-Hydroxyethyl)thiamine diphosphate + CO2 (R00014, EC 1.2.4.1, 2.2.1.6). Catalysed by pyruvate dehydrogenase E1 component: aceE (SSARUM_004008); acetolactate synthase I/II/III large subunit: ilvB, ilvI, alsS, SSARUM_003956, ilvG; acetolactate synthase I/III small subunit: ilvN; acetolactate synthase II small subunit: ilvM.
(2) 2-(alpha-Hydroxyethyl)thiamine diphosphate + Enzyme N6-(lipoyl)lysine <=> [Dihydrolipoyllysine-residue acetyltransferase] S-acetyldihydrolipoyllysine + Thiamin diphosphate (R03270, EC 1.2.4.1). Catalysed by pyruvate dehydrogenase E1 component: aceE.
(3) [Dihydrolipoyllysine-residue acetyltransferase] S-acetyldihydrolipoyllysine => Acetyl-CoA + Enzyme N6-(dihydrolipoyl)lysine. Acetyl-CoA + Enzyme N6-(dihydrolipoyl)lysine <=> CoA + [Dihydrolipoyllysine-residue acetyltransferase] S-acetyldihydrolipoyllysine (R02569, EC 2.3.1.12). Catalysed by pyruvate dehydrogenase E2 component (dihydrolipoyllysine-residue acetyltransferase): aceF (SSARUM_004007).
* Alternative to steps 1-3: Pyruvate <=> Acetyl-CoA. Pyruvate + CoA + NAD+ <=> Acetyl-CoA + CO2 + NADH + H+ (R00209, EC 1.2.1.104). Catalysed by pyruvate dehydrogenase E1 component: aceE; dihydrolipoyl dehydrogenase: lpdA, SSARUM_004636; pyruvate dehydrogenase E2 component (dihydrolipoyllysine-residue acetyltransferase): aceF. Alternatively: 2 Reduced ferredoxin + Acetyl-CoA + CO2 + 2 H+ <=> 2 Oxidized ferredoxin + Pyruvate + CoA (R01196, EC 1.2.7.1). Catalysed by pyruvate-ferredoxin/flavodoxin oxidoreductase: nifJ (SSARUM_002507). Alternatively: Pyruvate + CoA + Oxidized flavodoxin <=> Acetyl-CoA + CO2 + Reduced flavodoxin (R10866, EC 1.2.8.1). Catalysed by pyruvate-ferredoxin/flavodoxin oxidoreductase: nifJ.
(4) Enzyme N6-(dihydrolipoyl)lysine <=> Enzyme N6-(lipoyl)lysine. Reaction R07618 (lpdA, SSARUM_004636), as in step 6 of module M00009.

dTDP-L-Rha biosynthesis, Glc-1P => dTDP-L-Rha (module M00793, complete in this genome)
(1) D-Glucose 1-phosphate <=> dTDP-glucose. dTTP + D-Glucose 1-phosphate <=> Diphosphate + dTDP-glucose (R02328, EC 2.7.7.24). Catalysed by glucose-1-phosphate thymidylyltransferase: rfbA (SSARUM_000127).
(2) dTDP-glucose <=> dTDP-4-oxo-6-deoxy-D-glucose. dTDP-glucose <=> dTDP-4-oxo-6-deoxy-D-glucose + H2O (R06513, EC 4.2.1.46). Catalysed by dTDP-glucose 4,6-dehydratase: rffG (SSARUM_000126).
(3) dTDP-4-oxo-6-deoxy-D-glucose <=> dTDP-4-dehydro-beta-L-rhamnose (R06514, EC 5.1.3.13). Catalysed by dTDP-4-dehydrorhamnose 3,5-epimerase: rfbC (SSARUM_001536).
(4) dTDP-4-dehydro-beta-L-rhamnose <=> dTDP-L-rhamnose. dTDP-L-rhamnose + NADP+ <=> dTDP-4-dehydro-beta-L-rhamnose + NADPH + H+ (R02777, EC 1.1.1.133). Catalysed by dTDP-4-dehydrorhamnose reductase: rfbD (SSARUM_001537).

Glycogen biosynthesis, glucose-1P => glycogen/starch (module M00854, complete in this genome)
(1) D-Glucose 1-phosphate <=> UDP-glucose. UTP + D-Glucose 1-phosphate <=> Diphosphate + UDP-glucose (R00289, EC 2.7.7.9). Catalysed by UTP--glucose-1-phosphate uridylyltransferase: galU (SSARUM_001511), SSARUM_001512, galU (SSARUM_002634).
(2) UDP-glucose <=> Amylose. Reaction R00292.
(3) From the substrate of step 1: D-Glucose 1-phosphate <=> ADP-glucose. ATP + D-Glucose 1-phosphate <=> Diphosphate + ADP-glucose (R00948, EC 2.7.7.27). Catalysed by glucose-1-phosphate adenylyltransferase: glgC (SSARUM_004511).
(4) ADP-glucose <=> Amylose. ADP-glucose + Amylose <=> ADP + Amylose (R02421, EC 2.4.1.21). Catalysed by starch synthase: glgA (SSARUM_004510).
(5) Amylose <=> Starch (R02110, EC 2.4.1.18). Catalysed by 1,4-alpha-glucan branching enzyme: glgB (SSARUM_004513).

Lipoic acid biosynthesis, plants and bacteria, octanoyl-ACP => dihydrolipoyl-E2/H (module M00881, complete in this genome)
(1) Octanoyl-[acp] <=> [Lipoyl-carrier protein E2]-N6-octanoyl-L-lysine. Octanoyl-[acp] + Lipoyl-carrier protein E2 <=> [Lipoyl-carrier protein E2]-N6-octanoyl-L-lysine + Acyl-carrier protein (R12427, EC 2.3.1.181). Catalysed by lipoyl(octanoyl) transferase: lipB (SSARUM_001099).
(2) [Lipoyl-carrier protein E2]-N6-octanoyl-L-lysine <=> Enzyme N6-(dihydrolipoyl)lysine. [Lipoyl-carrier protein E2]-N6-octanoyl-L-lysine + [Fe-S] cluster scaffold protein carrying a [4Fe-4S]2+ cluster + 2 S-Adenosyl-L-methionine + 2 Reduced [2Fe-2S] ferredoxin + 8 H+ <=> Enzyme N6-(dihydrolipoyl)lysine + [Fe-S] cluster scaffold protein + 2 Hydrogen sulfide + 4 Fe2+ + 2 L-Methionine + 2 5'-Deoxyadenosine + 2 Oxidized [2Fe-2S] ferredoxin (R12423, EC 2.8.1.8). Catalysed by lipoyl synthase: lipA (SSARUM_001098).
(3) From the substrate of step 1: Octanoyl-[acp] <=> [Glycine cleavage system H]-N6-octanoyl-L-lysine. Octanoyl-[acp] + Glycine cleavage system H <=> [Glycine cleavage system H]-N6-octanoyl-L-lysine + Acyl-carrier protein (R12428, EC 2.3.1.181). Catalysed by lipoyl(octanoyl) transferase: lipB.
(4) [Glycine cleavage system H]-N6-octanoyl-L-lysine <=> Dihydrolipoylprotein. [Glycine cleavage system H]-N6-octanoyl-L-lysine + [Fe-S] cluster scaffold protein carrying a [4Fe-4S]2+ cluster + 2 S-Adenosyl-L-methionine + 2 Reduced [2Fe-2S] ferredoxin + 8 H+ <=> Dihydrolipoylprotein + [Fe-S] cluster scaffold protein + 2 Hydrogen sulfide + 4 Fe2+ + 2 L-Methionine + 2 5'-Deoxyadenosine + 2 Oxidized [2Fe-2S] ferredoxin (R12424, EC 2.8.1.8). Catalysed by lipoyl synthase: lipA.

Thiamine salvage pathway, HMP/HET => TMP (module M00899, complete in this genome)
(1) 5-(2-Hydroxyethyl)-4-methylthiazole <=> 4-Methyl-5-(2-phosphooxyethyl)thiazole. ATP + 5-(2-Hydroxyethyl)-4-methylthiazole <=> ADP + 4-Methyl-5-(2-phosphooxyethyl)thiazole (R04448, EC 2.7.1.50). Catalysed by hydroxyethylthiazole kinase: thiM (SSARUM_003557).
(2) New starting compound: 4-Amino-5-hydroxymethyl-2-methylpyrimidine <=> 4-Amino-2-methyl-5-(phosphooxymethyl)pyrimidine. ATP + 4-Amino-5-hydroxymethyl-2-methylpyrimidine <=> ADP + 4-Amino-2-methyl-5-(phosphooxymethyl)pyrimidine (R03471, EC 2.7.1.49). Catalysed by hydroxymethylpyrimidine/phosphomethylpyrimidine kinase: thiD.
(3) 4-Amino-2-methyl-5-(phosphooxymethyl)pyrimidine <=> 4-Amino-5-hydroxymethyl-2-methylpyrimidine diphosphate. Reaction R04509 (thiD), as in step 7 of module M00127.
(4) 4-Amino-5-hydroxymethyl-2-methylpyrimidine diphosphate + 4-Methyl-5-(2-phosphooxyethyl)thiazole <=> Thiamin monophosphate. 4-Amino-5-hydroxymethyl-2-methylpyrimidine diphosphate + 4-Methyl-5-(2-phosphooxyethyl)thiazole <=> Diphosphate + Thiamin monophosphate (R03223, EC 2.5.1.3). Catalysed by thiamine-phosphate pyrophosphorylase: thiE.

dTDP-D-Fuc4NAc biosynthesis, Glc-1P => dTDP-D-Fuc4NAc (module M01025, complete in this genome)
(1) D-Glucose 1-phosphate <=> dTDP-glucose. Reaction R02328 (rfbA), as in step 1 of module M00793.
(2) dTDP-glucose <=> dTDP-4-oxo-6-deoxy-D-glucose. Reaction R06513 (rffG), as in step 2 of module M00793.
(3) dTDP-4-oxo-6-deoxy-D-glucose <=> dTDP-4-amino-4,6-dideoxy-D-galactose. dTDP-4-amino-4,6-dideoxy-D-galactose + 2-Oxoglutarate <=> dTDP-4-oxo-6-deoxy-D-glucose + L-Glutamate (R04438, EC 2.6.1.59). Catalysed by dTDP-4-amino-4,6-dideoxygalactose transaminase: rffA (SSARUM_000129).
(4) dTDP-4-amino-4,6-dideoxy-D-galactose <=> dTDP-4-acetamido-4,6-dideoxy-alpha-D-galactose. Acetyl-CoA + dTDP-4-amino-4,6-dideoxy-D-galactose <=> CoA + dTDP-4-acetamido-4,6-dideoxy-alpha-D-galactose (R10142, EC 2.3.1.210). Catalysed by dTDP-4-amino-4,6-dideoxy-D-galactose acyltransferase: rffC (SSARUM_000128).

Serine biosynthesis, glycerate-3P => serine (module M00020, complete in this genome)
(1) 3-Phospho-D-glycerate <=> 3-Phosphonooxypyruvate. 3-Phospho-D-glycerate + NAD+ <=> 3-Phosphonooxypyruvate + NADH + H+ (R01513, EC 1.1.1.95). Catalysed by D-3-phosphoglycerate dehydrogenase / 2-oxoglutarate reductase: serA (SSARUM_003922).
(2) 3-Phosphonooxypyruvate <=> O-Phospho-L-serine. O-Phospho-L-serine + 2-Oxoglutarate <=> 3-Phosphonooxypyruvate + L-Glutamate (R04173, EC 2.6.1.52). Catalysed by phosphoserine aminotransferase: serC.
(3) O-Phospho-L-serine <=> L-Serine. O-Phospho-L-serine + H2O <=> L-Serine + Orthophosphate (R00582, EC 3.1.3.3). Catalysed by phosphoserine phosphatase: serB (SSARUM_000595).

Phenylalanine biosynthesis, chorismate => phenylpyruvate => phenylalanine (module M00024, complete in this genome)
(1) Chorismate <=> Prephenate (R01715, EC 5.4.99.5). Catalysed by chorismate mutase: SSARUM_002001; chorismate mutase / prephenate dehydratase: pheA (SSARUM_000794); chorismate mutase / prephenate dehydrogenase: tyrA (SSARUM_000793).
(2) Prephenate <=> Phenylpyruvate. Prephenate <=> Phenylpyruvate + H2O + CO2 (R01373, EC 4.2.1.51, 4.2.1.91). Catalysed by cyclohexadienyl dehydratase: SSARUM_004312; chorismate mutase / prephenate dehydratase: pheA.
(3) Phenylpyruvate <=> L-Phenylalanine. L-Phenylalanine + 2-Oxoglutarate <=> Phenylpyruvate + L-Glutamate (R00694, EC 2.6.1.1, 2.6.1.57, 2.6.1.9). Catalysed by aspartate aminotransferase: SSARUM_001681; histidinol-phosphate aminotransferase: hisC; aromatic-amino-acid transaminase: SSARUM_003001, SSARUM_004310.

Tyrosine biosynthesis, chorismate => HPP => tyrosine (module M00025, complete in this genome)
(1) Chorismate <=> Prephenate. Reaction R01715 (SSARUM_002001, pheA, tyrA), as in step 1 of module M00024.
(2) Prephenate <=> 3-(4-Hydroxyphenyl)pyruvate. Prephenate + NAD+ <=> 3-(4-Hydroxyphenyl)pyruvate + CO2 + NADH + H+ (R01728, EC 1.3.1.12). Catalysed by chorismate mutase / prephenate dehydrogenase: tyrA.
(3) 3-(4-Hydroxyphenyl)pyruvate <=> L-Tyrosine. L-Tyrosine + 2-Oxoglutarate <=> 3-(4-Hydroxyphenyl)pyruvate + L-Glutamate (R00734, EC 2.6.1.1, 2.6.1.57, 2.6.1.9). Catalysed by aspartate aminotransferase: SSARUM_001681; histidinol-phosphate aminotransferase: hisC; aromatic-amino-acid transaminase: SSARUM_003001, SSARUM_004310.

Proline biosynthesis, glutamate => proline (module M00015, complete in this genome)
(1) L-Glutamate <=> L-Glutamyl 5-phosphate. ATP + L-Glutamate <=> ADP + L-Glutamyl 5-phosphate (R00239, EC 2.7.2.11). Catalysed by glutamate 5-kinase: proB (SSARUM_000849).
(2) L-Glutamyl 5-phosphate <=> L-Glutamate 5-semialdehyde. L-Glutamate 5-semialdehyde + Orthophosphate + NADP+ <=> L-Glutamyl 5-phosphate + NADPH + H+ (R03313, EC 1.2.1.41). Catalysed by glutamate-5-semialdehyde dehydrogenase: proA (SSARUM_000850).
(3) L-Glutamate 5-semialdehyde <=> (S)-1-Pyrroline-5-carboxylate. L-Glutamate 5-semialdehyde <=> (S)-1-Pyrroline-5-carboxylate + H2O (R03314). Non-enzymatic.
(4) (S)-1-Pyrroline-5-carboxylate <=> L-Proline. L-Proline + NADP+ <=> (S)-1-Pyrroline-5-carboxylate + NADPH + H+ (R01251, EC 1.5.1.2). Catalysed by pyrroline-5-carboxylate reductase: proC (SSARUM_004026).

Betaine biosynthesis, choline => betaine (module M00555, complete in this genome)
(1) Choline <=> Betaine aldehyde. Choline + Acceptor <=> Betaine aldehyde + Reduced acceptor (R01025, EC 1.1.99.1). Catalysed by choline dehydrogenase: betA (SSARUM_001454).
(2) Betaine aldehyde <=> Betaine. Betaine aldehyde + NAD+ + H2O <=> Betaine + NADH + 2 H+ (R02565, EC 1.2.1.8). Catalysed by betaine-aldehyde dehydrogenase: betB (SSARUM_001453). Alternatively: Betaine aldehyde + NADP+ + H2O <=> Betaine + NADPH + 2 H+ (R02566, EC 1.2.1.8). Catalysed by betaine-aldehyde dehydrogenase: betB.

Dissimilatory nitrate reduction, nitrate => ammonia (module M00530, complete in this genome)
(1) Nitrate <=> Nitrite. Nitrite + Acceptor + H2O <=> Nitrate + Reduced acceptor (R00798, EC 1.7.99.-). Catalysed by nitrate reductase / nitrite oxidoreductase, alpha subunit: SSARUM_002795; nitrate reductase / nitrite oxidoreductase, beta subunit: narH (SSARUM_002794); nitrate reductase gamma subunit: narI (SSARUM_002792). Alternatively: Nitrate + Hydroquinone <=> Nitrite + Quinone + H2O (R09497, EC 1.7.5.1). Catalysed by nitrate reductase / nitrite oxidoreductase, alpha subunit: SSARUM_002795; nitrate reductase / nitrite oxidoreductase, beta subunit: narH; nitrate reductase gamma subunit: narI.
(2) Nitrite <=> Ammonia. Ammonia + 3 NAD+ + 2 H2O <=> Nitrite + 3 NADH + 3 H+ (R00787, EC 1.7.1.15). Catalysed by nitrite reductase (NADH) large subunit: nirB (SSARUM_004456); nitrite reductase (NADH) small subunit: nirD (SSARUM_004457).

Phosphatidylethanolamine (PE) biosynthesis, PA => PS => PE (module M00093, complete in this genome)
(1) Phosphatidate <=> CDP-diacylglycerol. CTP + Phosphatidate <=> Diphosphate + CDP-diacylglycerol (R01799, EC 2.7.7.41). Catalysed by phosphatidate cytidylyltransferase: cdsA (SSARUM_003766).
(2) CDP-diacylglycerol <=> Phosphatidylserine. CDP-diacylglycerol + L-Serine <=> CMP + Phosphatidylserine (R01800, EC 2.7.8.8). Catalysed by CDP-diacylglycerol---serine O-phosphatidyltransferase: pssA (SSARUM_003729).
(3) Phosphatidylserine <=> Phosphatidylethanolamine. Phosphatidylserine <=> Phosphatidylethanolamine + CO2 (R02055, EC 4.1.1.65). Catalysed by phosphatidylserine decarboxylase: asd (SSARUM_000312).

Arginine biosynthesis, ornithine => arginine (module M00844, complete in this genome)
(1) Carbamoyl phosphate + L-Ornithine <=> L-Citrulline. Carbamoyl phosphate + L-Ornithine <=> Orthophosphate + L-Citrulline (R01398, EC 2.1.3.3). Catalysed by ornithine carbamoyltransferase: argF (SSARUM_000442).
(2) L-Citrulline + L-Aspartate <=> N-(L-Arginino)succinate. ATP + L-Citrulline + L-Aspartate <=> AMP + Diphosphate + N-(L-Arginino)succinate (R01954, EC 6.3.4.5). Catalysed by argininosuccinate synthase: SSARUM_004639.
(3) N-(L-Arginino)succinate <=> L-Arginine + Fumarate. N-(L-Arginino)succinate <=> Fumarate + L-Arginine (R01086, EC 4.3.2.1). Catalysed by argininosuccinate lyase: argH (SSARUM_004638).

GDP-Man biosynthesis, Fru-6P => GDP-Man (module M01000, complete in this genome)
(1) D-Fructose 6-phosphate <=> D-Mannose 6-phosphate. D-Mannose 6-phosphate <=> D-Fructose 6-phosphate (R00772, EC 5.3.1.8). Catalysed by mannose-6-phosphate isomerase: manA (SSARUM_002188).
(2) D-Mannose 6-phosphate <=> D-Mannose 1-phosphate (R01818, EC 5.4.2.8). Catalysed by phosphomannomutase: cpsG (SSARUM_001527).
(3) D-Mannose 1-phosphate <=> GDP-mannose. GTP + D-Mannose 1-phosphate <=> Diphosphate + GDP-mannose (R00885, EC 2.7.7.13). Catalysed by mannose-1-phosphate guanylyltransferase: SSARUM_001526.

Cysteine biosynthesis, serine => cysteine (module M00021, complete in this genome)
(1) L-Serine <=> O-Acetyl-L-serine. L-Serine + Acetyl-CoA <=> O-Acetyl-L-serine + CoA (R00586, EC 2.3.1.30). Catalysed by serine O-acetyltransferase: cysE (SSARUM_004675).
(2) O-Acetyl-L-serine + Hydrogen sulfide <=> L-Cysteine. O-Acetyl-L-serine + Hydrogen sulfide <=> L-Cysteine + Acetate (R00897, EC 2.5.1.47). Catalysed by cysteine synthase: cysK (SSARUM_003434).

Cysteine biosynthesis, homocysteine + serine => cysteine (module M00338, complete in this genome)
(1) L-Serine + L-Homocysteine <=> L-Cystathionine. L-Serine + L-Homocysteine <=> L-Cystathionine + H2O (R01290, EC 4.2.1.22). Catalysed by cystathionine beta-synthase: SSARUM_001567.
(2) L-Cystathionine <=> L-Cysteine. L-Cystathionine + H2O <=> L-Cysteine + Ammonia + 2-Oxobutanoate (R01001, EC 4.4.1.1). Catalysed by cystathionine gamma-lyase: SSARUM_001566.

Glutathione biosynthesis, glutamate => glutathione (module M00118, complete in this genome)
(1) L-Glutamate <=> gamma-L-Glutamyl-L-cysteine. ATP + L-Glutamate + L-Cysteine <=> ADP + Orthophosphate + gamma-L-Glutamyl-L-cysteine (R00894, EC 6.3.2.2). Catalysed by glutamate---cysteine ligase: gshA (SSARUM_000779); glutamate---cysteine ligase / carboxylate-amine ligase: SSARUM_002959.
(2) gamma-L-Glutamyl-L-cysteine <=> Glutathione. ATP + gamma-L-Glutamyl-L-cysteine + Glycine <=> ADP + Orthophosphate + Glutathione (R00497, EC 6.3.2.3). Catalysed by glutathione synthase: gshB (SSARUM_004021).

Phosphate acetyltransferase-acetate kinase pathway, acetyl-CoA => acetate (module M00579, complete in this genome)
(1) Acetyl-CoA <=> Acetyl phosphate. Acetyl-CoA + Orthophosphate <=> CoA + Acetyl phosphate (R00230, EC 2.3.1.8). Catalysed by phosphate acetyltransferase: pta (SSARUM_003291).
(2) Acetyl phosphate <=> Acetate. ATP + Acetate <=> ADP + Acetyl phosphate (R00315, EC 2.7.2.1). Catalysed by acetate kinase: ackA (SSARUM_003290).

Glycogen degradation, glycogen => glucose-6P (module M00855, complete in this genome)
(1) Starch <=> D-Glucose 1-phosphate. Starch + Orthophosphate <=> Amylose + D-Glucose 1-phosphate (R02111, EC 2.4.1.1). Catalysed by glycogen phosphorylase: malP (SSARUM_004495), glgP (SSARUM_004509); 4-alpha-glucanotransferase: malQ (SSARUM_004494); glycogen debranching enzyme: glgX (SSARUM_004512).
(2) D-Glucose 1-phosphate <=> D-Glucose 6-phosphate (R08639, EC 5.4.2.2). Catalysed by phosphoglucomutase: pgm (SSARUM_001148).

Proline degradation, proline => glutamate (module M00970, complete in this genome)
(1) L-Proline <=> (S)-1-Pyrroline-5-carboxylate. L-Proline + Quinone <=> (S)-1-Pyrroline-5-carboxylate + Hydroquinone (R01253, EC 1.5.5.2). Catalysed by RHH-type transcriptional regulator, proline utilization regulon repressor / proline dehydrogenase / delta 1-pyrroline-5-carboxylate dehydrogenase: putA (SSARUM_002830).
(2) (S)-1-Pyrroline-5-carboxylate <=> L-Glutamate 5-semialdehyde. L-Glutamate 5-semialdehyde <=> (S)-1-Pyrroline-5-carboxylate + H2O (R03314). Non-enzymatic.
(3) L-Glutamate 5-semialdehyde <=> L-Glutamate. L-Glutamate 5-semialdehyde + NADP+ + H2O <=> L-Glutamate + NADPH + H+ (R13148, EC 1.2.1.88). Catalysed by RHH-type transcriptional regulator, proline utilization regulon repressor / proline dehydrogenase / delta 1-pyrroline-5-carboxylate dehydrogenase: putA.

UDP-ManNAcA biosynthesis, UDP-GlcNAc => UDP-ManNAcA (module M01014, complete in this genome)
(1) UDP-N-acetyl-alpha-D-glucosamine <=> UDP-N-acetyl-D-mannosamine (R00420, EC 5.1.3.14). Catalysed by UDP-N-acetylglucosamine 2-epimerase (non-hydrolysing): wecB (SSARUM_000124).
(2) UDP-N-acetyl-D-mannosamine <=> UDP-N-acetyl-D-mannosaminouronate. UDP-N-acetyl-D-mannosamine + 2 NAD+ + H2O <=> UDP-N-acetyl-D-mannosaminouronate + 2 NADH + 2 H+ (R03317, EC 1.1.1.336). Catalysed by UDP-N-acetyl-D-mannosaminuronic acid dehydrogenase: wecC (SSARUM_000125).

Reductive pentose phosphate cycle (Calvin cycle) (module M00165, partly present)
(1) CO2 + D-Ribulose 1,5-bisphosphate <=> 3-Phospho-D-glycerate. Reaction R00024.
(2) 3-Phospho-D-glycerate <=> 3-Phospho-D-glyceroyl phosphate. Reaction R01512 (pgk), as in step 7 of module M00001.
(3) 3-Phospho-D-glyceroyl phosphate <=> D-Glyceraldehyde 3-phosphate. Reaction R01061 (gapA, gap), as in step 6 of module M00001.
(4) D-Glyceraldehyde 3-phosphate <=> Glycerone phosphate. Reaction R01015 (tpiA), as in step 5 of module M00001.
(5) D-Glyceraldehyde 3-phosphate + Glycerone phosphate <=> D-Fructose 1,6-bisphosphate. Reaction R01068 (fbaA, fbaB), as in step 4 of module M00001.
(6) D-Fructose 1,6-bisphosphate <=> D-Fructose 6-phosphate. Reaction R00762 (glpX, fbp), as in step 8 of module M00003.
